Path2Models BMID000000142388: Citrate cycle (TCA cycle)
Organism: Chlamydia trachomatis E/Bour
21 reactions and 20 genes.
The model assigns no subsystems; reactions are grouped by the KEGG pathway of their KEGG reaction, so a group may be only a fragment of its pathway. Arrows are two-way because the pipeline did not curate directions.

reaction | equation | compartment | EC | gene rule | PMID
MNXR5404_i: oxalosuccinate carboxy-lyase (2-oxoglutarate-forming) | H(+) + oxalatosuccinate(3-) <-> CO(2) + 2-oxoglutarate | intracellular | 1.1.1.41, 1.1.1.42, 4.1.1.- | - | -
MNXR59171_i: R00621 | 2 H(+) + 2-oxoglutarate + Thiamine diphosphate <-> CO(2) + 3-Carboxy-1-hydroxypropyl-ThPP | intracellular | 1.2.4.2 | BOUR_00057 or BOUR_00058 or BOUR_00425 or BOUR_00594 | -
MNXR59473_i: R03316 | [Dihydrolipoyllysine-residue succinyltransferase] S-succinyldihydrolipoyllysine + Thiamine diphosphate <-> 3-Carboxy-1-hydroxypropyl-ThPP + Enzyme N6-(lipoyl)lysine | intracellular | 1.2.4.2 | BOUR_00057 or BOUR_00058 or BOUR_00425 or BOUR_00594 | -
MNXR59470_i: R03270 | H(+) + [Dihydrolipoyllysine-residue acetyltransferase] S-acetyldihydrolipoyllysine + Thiamine diphosphate <-> 2-Hydroxyethyl-ThPP + Enzyme N6-(lipoyl)lysine | intracellular | 1.2.4.1 | BOUR_00257 or BOUR_00258 or BOUR_00259 or BOUR_00594 | -
MNXR59103_i: pyruvate:thiamin diphosphate acetaldehydetransferase (decarboxylating) | H(+) + H(+) + pyruvate + Thiamine diphosphate <-> CO(2) + 2-Hydroxyethyl-ThPP | intracellular | 1.2.4.1, 2.2.1.6, 4.1.1.1 | BOUR_00257 or BOUR_00258 or BOUR_00259 or BOUR_00594 or MetaCyc_GJU4_259_MONOMER or MetaCyc_GJU4_260_MONOMER or MetaCyc_GJU4_261_MONOMER | -
MNXR55831_i: GTP:oxaloacetate carboxy-lyase (adding GTP;phosphoenolpyruvate-forming) | H(+) + oxaloacetate + GTP <-> CO(2) + GDP(2-) + phosphoenolpyruvate | intracellular | 4.1.1.32 | BOUR_00759 or MetaCyc_GJU4_751_MONOMER | -
MNXR57656_i: ITP:oxaloacetate carboxy-lyase (adding ITP; phosphoenolpyruvate-forming) | H(+) + CO(2) + phosphoenolpyruvate + IDP <-> ITP(3-) + oxaloacetate | intracellular | 4.1.1.32, 4.1.1.49 | BOUR_00759 | -
MNXR59181_i: Succinate:CoA ligase (IDP-forming) | H(+) + phosphate + IDP + succinyl-CoA(5-) <-> CoA + succinate(2-) + ITP(3-) | intracellular | 6.2.1.4 | BOUR_00882 or BOUR_00883 | -
MNXR4958_i: Succinate:CoA ligase (ADP-forming) | ADP + phosphate + succinyl-CoA(5-) <-> CoA + succinate(2-) + ATP | intracellular | 6.2.1.4, 6.2.1.5 | BOUR_00882 or BOUR_00883 | -
MNXR55927_i: Succinate:CoA ligase (GDP-forming) | H(+) + CoA + succinate(2-) + GTP <-> GDP(2-) + phosphate + succinyl-CoA(5-) | intracellular | 6.2.1.4 | BOUR_00882 or BOUR_00883 | -
MNXR15076_i: succinyl-CoA:enzyme N6-(dihydrolipoyl)lysine S-succinyltransferase | dihydrolipoylprotein + succinyl-CoA(5-) <-> CoA + [Dihydrolipoyllysine-residue succinyltransferase] S-succinyldihydrolipoyllysine | intracellular | 2.3.1.61 | BOUR_00058 or BOUR_00425 or BOUR_00057 or BOUR_00594 | -
MNXR3972_i: 2-oxoglutarate:ferredoxin oxidoreductase (decarboxylating) | 2 H(+) + CO(2) + 2 reduced ferredoxin + succinyl-CoA(5-) <-> CoA + 2 oxidized ferredoxin + 2-oxoglutarate | intracellular | 1.2.7.3 | BOUR_00057 or BOUR_00058 or BOUR_00425 or BOUR_00594 | -
MNXR56605_i: pyruvate:ferredoxin 2-oxidoreductase (CoA-acetylating) | H(+) + CO(2) + reduced ferredoxin + acetyl-CoA(4-) <-> CoA + oxidized ferredoxin + pyruvate | intracellular | 1.2.7.-, 1.2.7.1 | BOUR_00257 or BOUR_00258 or BOUR_00259 or BOUR_00594 | -
MNXR35686_i: Succinate:ubiquinone oxidoreductase | succinate(2-) + Ubiquinone <-> Ubiquinol + fumarate(2-) | intracellular | 1.3.5.1 | BOUR_00628 or BOUR_00629 or BOUR_00631 | -
MNXR2338_i: (S)-malate hydro-lyase (fumarate-forming) | H2O + fumarate(2-) <-> (S)-malate | intracellular | 4.2.1.2 | BOUR_00918 | -
MNXR3464_i: (S)-malate:NAD+ oxidoreductase | H(+) + NADH(2-) + oxaloacetate <-> NAD(+) + (S)-malate | intracellular | 1.1.1.299, 1.1.1.37, 1.1.1.38 | BOUR_00400 | -
MNXR60456_i: enzyme N6-(dihydrolipoyl)lysine:NAD+ oxidoreductase | H(+) + NADH(2-) + Enzyme N6-(lipoyl)lysine <-> dihydrolipoylprotein + NAD(+) | intracellular | 1.8.1.4 | BOUR_00594 or BOUR_00057 or BOUR_00058 or BOUR_00425 or BOUR_00360 or BOUR_00257 or BOUR_00258 or BOUR_00259 | -
MNXR15075_i: acetyl-CoA:enzyme N6-(dihydrolipoyl)lysine S-acetyltransferase | dihydrolipoylprotein + acetyl-CoA(4-) <-> CoA + [Dihydrolipoyllysine-residue acetyltransferase] S-acetyldihydrolipoyllysine | intracellular | 2.3.1.12 | BOUR_00259 or BOUR_00257 or BOUR_00258 or BOUR_00594 | -
MNXR4383_i: ATP:oxaloacetate carboxy-lyase (transphosphorylating;phosphoenolpyruvate-forming) | CO(2) + ADP + phosphoenolpyruvate <-> ATP + oxaloacetate | intracellular | 4.1.1.49 | BOUR_00759 or MetaCyc_GJU4_751_MONOMER | -
MNXR1298_i: acetyl-CoA:oxaloacetate C-acetyltransferase (thioester-hydrolysing) | H2O + acetyl-CoA(4-) + oxaloacetate <-> H(+) + CoA + citrate | intracellular | 2.3.3.1, 2.3.3.3, 4.1.3.7 | - | -
MNXR443_i: citrate hydro-lyase (cis-aconitate-forming) | H2O + cis-aconitate(3-) <-> citrate | intracellular | 4.2.1.3, 4.2.1.4 | - | -

Genes: BOUR_00257, BOUR_00258, BOUR_00259, BOUR_00594, MetaCyc_GJU4_259_MONOMER, MetaCyc_GJU4_260_MONOMER, MetaCyc_GJU4_261_MONOMER, BOUR_00057, BOUR_00058, BOUR_00425, BOUR_00360, BOUR_00759, MetaCyc_GJU4_751_MONOMER, BOUR_00882, BOUR_00883, BOUR_00918, BOUR_00400, BOUR_00628, BOUR_00629, BOUR_00631